cmtKEGG (sysbiomics/Cordyceps_militaris-GEM): Folate biosynthesis
Organism: an organism or community that the file does not name
27 reactions and 20 genes.

- 3 H2O + GTP <-> Diphosphate + Formate + 2,5-Diamino-6-(5-phospho-D-ribosylamino)pyrimidin-4(3H)-one in the system. GTP 7,8-8,9-dihydrolase (diphosphate-forming) (EC 3.5.4.25), encoded by CCM_09652. Included by getKEGGModelFromOrganism (without HMMs)
- H2O + Formamidopyrimidine nucleoside triphosphate <-> Formate + 2,5-Diaminopyrimidine nucleoside triphosphate in the system. formamidopyrimidine nucleoside triphosphate amidohydrolase (EC 3.5.4.16), encoded by CCM_02050 or CCM_07967. Included by getKEGGModelFromOrganism (without HMMs)
- 2,5-Diaminopyrimidine nucleoside triphosphate <-> 2,5-Diamino-6-(5'-triphosphoryl-3',4'-trihydroxy-2'-oxopentyl)-amino-4-oxopyrimidine in the system. 2,5-diaminopyrimidine nucleoside triphosphate mutase (EC 3.5.4.16), encoded by CCM_02050 or CCM_07967. Included by getKEGGModelFromOrganism (without HMMs). Spontaneous reaction
- H2O + 7,8-Dihydroneopterin 3'-triphosphate <-> 2,5-Diamino-6-(5'-triphosphoryl-3',4'-trihydroxy-2'-oxopentyl)-amino-4-oxopyrimidine in the system. 2-amino-4-hydroxy-6-(erythro-1,2,3-trihydroxypropyl) dihydropteridine triphosphate hydrolase (EC 3.5.4.16), encoded by CCM_02050 or CCM_07967. Included by getKEGGModelFromOrganism (without HMMs). Spontaneous reaction
- H2O + GTP <-> Formamidopyrimidine nucleoside triphosphate in the system. GTP 8,9-hydrolase (EC 3.5.4.16), encoded by CCM_02050 or CCM_07967. Included by getKEGGModelFromOrganism (without HMMs)
- NAD+ + Tetrahydrofolate <-> NADH + H+ + Dihydrofolate in the system. 5,6,7,8-tetrahydrofolate:NAD+ oxidoreductase (EC 1.5.1.3), encoded by CCM_01813. Included by getKEGGModelFromOrganism (without HMMs)
- NADP+ + Tetrahydrofolate <-> NADPH + H+ + Dihydrofolate in the system. 5,6,7,8-tetrahydrofolate:NADP+ oxidoreductase (EC 1.5.1.3), encoded by CCM_01813. Included by getKEGGModelFromOrganism (without HMMs)
- NAD+ + Dihydrofolate <-> NADH + H+ + Folate in the system. dihydrofolate:NAD+ oxidoreductase (EC 1.5.1.3), encoded by CCM_01813. Included by getKEGGModelFromOrganism (without HMMs)
- 2 NAD+ + Tetrahydrofolate <-> 2 NADH + 2 H+ + Folate in the system. 5,6,7,8-tetrahydrofolate:NAD+ oxidoreductase (EC 1.5.1.3), encoded by CCM_01813. Included by getKEGGModelFromOrganism (without HMMs)
- 2 NADP+ + Tetrahydrofolate <-> 2 NADPH + 2 H+ + Folate in the system. 5,6,7,8-tetrahydrofolate:NADP+ oxidoreductase (EC 1.5.1.3), encoded by CCM_01813. Included by getKEGGModelFromOrganism (without HMMs)
- NADP+ + Dihydrofolate <-> NADPH + H+ + Folate in the system. dihydrofolate:NADP+ oxidoreductase (EC 1.5.1.3), encoded by CCM_01813. Included by getKEGGModelFromOrganism (without HMMs)
- ATP + L-Glutamate + Dihydropteroate <-> ADP + Orthophosphate + Dihydrofolate in the system. 7,8-dihydropteroate:L-glutamate ligase (ADP-forming) (EC 6.3.2.12, 6.3.2.17), encoded by CCM_04111 or CCM_04112 or CCM_06548 or CCM_09601. Included by getKEGGModelFromOrganism (without HMMs)
- L-Glutamine + Chorismate -> L-Glutamate + 4-Amino-4-deoxychorismate in the system. chorismate:L-glutamine aminotransferase (EC 2.6.1.85), encoded by CCM_07158. Included by getKEGGModelFromOrganism (without HMMs)
- ATP + L-Glutamate + Tetrahydrofolate <-> ADP + Orthophosphate + THF-L-glutamate in the system. Tetrahydrofolate:L-glutamate gamma-ligase (ADP-forming) (EC 6.3.2.17), encoded by CCM_04111 or CCM_04112 or CCM_06548. Included by getKEGGModelFromOrganism (without HMMs)
- ATP + L-Glutamate + C03541(n) <-> ADP + Orthophosphate + C03541(n+1) in the system. tetrahydropteroyl-gamma-polyglutamate:L-glutamate gamma-ligase (ADP-forming) (EC 6.3.2.17), encoded by CCM_04111 or CCM_04112 or CCM_06548. Included by getKEGGModelFromOrganism (without HMMs). With undefined stoichiometry reaction
- 4-Amino-4-deoxychorismate -> Pyruvate + 4-Aminobenzoate in the system. 4-amino-4-deoxychorismate pyruvate-lyase (EC 4.1.3.38), encoded by CCM_00517 or CCM_09634. Included by getKEGGModelFromOrganism (without HMMs)
- 4-Aminobenzoate + 6-(Hydroxymethyl)-7,8-dihydropterin <-> H2O + Dihydropteroate in the system. 6-(hydroxymethyl)-7,8-dihydropterin:4-aminobenzoate 2-amino-4-hydroxydihydropteridine-6-methenyltransferase (EC 2.5.1.15), encoded by CCM_04032. Included by getKEGGModelFromOrganism (without HMMs)
- 4-Aminobenzoate + 6-Hydroxymethyl-7,8-dihydropterin diphosphate <-> Diphosphate + Dihydropteroate in the system. (7,8-dihydropterin-6-yl)methyl diphosphate:4-aminobenzoate 2-amino-4-hydroxy-7,8-dihydropteridine-6-methenyltransferase (EC 2.5.1.15), encoded by CCM_04032. Included by getKEGGModelFromOrganism (without HMMs)
- ATP + 6-(Hydroxymethyl)-7,8-dihydropterin <-> AMP + 6-Hydroxymethyl-7,8-dihydropterin diphosphate in the system. ATP:6-hydroxymethyl-7,8-dihydropterin 6'-diphosphotransferase (EC 2.7.6.3), encoded by CCM_04032. Included by getKEGGModelFromOrganism (without HMMs)
- 3 H2O + 7,8-Dihydroneopterin 3'-triphosphate <-> 3 Orthophosphate + 7,8-Dihydroneopterin in the system. 7,8-dihydroneopterin-3'-triphosphate phosphohydrolase (alkaline optimum) (EC 3.1.3.1), encoded by CCM_03826 or CCM_09478 or CCM_07718. Included by getKEGGModelFromOrganism (without HMMs)
- 4a-Hydroxytetrahydrobiopterin <-> H2O + Dihydrobiopterin in the system. 4a-hydroxytetrahydrobiopterin hydro-lyase (EC 4.2.1.96), encoded by CCM_04264. Included by getKEGGModelFromOrganism (without HMMs)
- S-Adenosyl-L-methionine + Reduced acceptor + GTP <-> Acceptor + L-Methionine + 5'-Deoxyadenosine + (8S)-3',8-Cyclo-7,8-dihydroguanosine 5'-triphosphate in the system. GTP 3',8-cyclase [(8S)-3',8-cyclo-7,8-dihydroguanosine 5'-triphosphate-forming] (EC 4.1.99.22), encoded by CCM_05871. Included by getKEGGModelFromOrganism (without HMMs)
- 2 Thiocarboxy-[sulfur-carrier protein] + Precursor Z <-> Molybdopterin + 2 Sulfur-carrier protein in the system. thiocarboxylated molybdopterin synthase:cyclic pyranopterin phosphate sulfurtransferase (EC 2.8.1.12), encoded by CCM_03158. Included by getKEGGModelFromOrganism (without HMMs)
- ATP + Molybdopterin <-> Diphosphate + Adenylated molybdopterin in the system. ATP:molybdopterin adenylyltransferase (EC 2.7.7.75), encoded by CCM_04738. Included by getKEGGModelFromOrganism (without HMMs)
- Molybdate + Adenylated molybdopterin <-> H2O + AMP + Molybdoenzyme molybdenum cofactor in the system. adenylyl-molybdopterin:molybdate molybdate transferase (AMP-forming) (EC 2.10.1.1), encoded by CCM_04738. Included by getKEGGModelFromOrganism (without HMMs)
- Reduced acceptor + H+ + L-Cysteine + Molybdoenzyme molybdenum cofactor -> H2O + Acceptor + L-Alanine + Thio-molybdenum cofactor in the system. L-cysteine:molybdenum cofactor sulfurtransferase (EC 2.8.1.9), encoded by CCM_07073. Included by getKEGGModelFromOrganism (without HMMs)
- NADP+ + Tetrahydrobiopterin <-> NADPH + H+ + 7,8-Dihydrobiopterin in the system. tetrahydrobiopterin:NADP+ oxidoreductase (7,8-dihydrobiopterin-forming) (EC 1.5.1.3), encoded by CCM_01813. Included by getKEGGModelFromOrganism (without HMMs)

Genes: CCM_09652, CCM_02050, CCM_07967, CCM_01813, CCM_04111, CCM_04112, CCM_06548, CCM_07158, CCM_09601, CCM_04032, CCM_03826, CCM_09478, CCM_07718, CCM_04264, CCM_00517, CCM_09634, CCM_05871, CCM_03158, CCM_04738, CCM_07073